Cardiolipin Biosynthesis CL(a-15:0/16:0/23:0/25:0) (SMP0314757)

Organism: Mus musculus
Category: Metabolite Pathway / Metabolic

Description:
Cardiolipin (CL) is an important component of the inner mitochondrial membrane where it constitutes about 20% of the total lipid composition. It is essential for the optimal function of numerous enzymes that are involved in mitochondrial energy metabolism (Wikipedia). Cardiolipin biosynthesis occurs mainly in the mitochondria, but there also exists an alternative synthesis route for CDP-diacylglycerol that takes place in the endoplasmic reticulum. This second route may supplement this pathway. All membrane-localized enzymes are coloured dark green in the image. First, dihydroxyacetone phosphate (or glycerone phosphate) from glycolysis is used by the cytosolic enzyme glycerol-3-phosphate dehydrogenase [NAD(+)] to synthesize sn-glycerol 3-phosphate. Second, the mitochondrial outer membrane enzyme glycerol-3-phosphate acyltransferase esterifies an acyl-group to the sn-1 position of sn-glycerol 3-phosphate to form 1-acyl-sn-glycerol 3-phosphate (lysophosphatidic acid or LPA). Third, the enzyme 1-acyl-sn-glycerol-3-phosphate acyltransferase converts LPA into phosphatidic acid (PA or 1,2-diacyl-sn-glycerol 3-phosphate) by esterifying an acyl-group to the sn-2 position of the glycerol backbone. PA is then transferred to the inner mitochondrial membrane to continue cardiolipin synthesis. Fourth, magnesium-dependent phosphatidate cytidylyltransferase catalyzes the conversion of PA into CDP-diacylglycerol. Fifth, CDP-diacylglycerol--glycerol-3-phosphate 3-phosphatidyltransferase synthesizes phosphatidylglycerophosphate (PGP). Sixth, phosphatidylglycerophosphatase and protein-tyrosine phosphatase dephosphorylates PGP to form phosphatidylglycerol (PG). Last, cardiolipin synthase catalyzes the synthesis of cardiolipin by transferring a phosphatidyl group from a second CDP-diacylglycerol to PG. It requires a divalent metal cation cofactor.

References:
PMID 3027100, PMID 3755721, PMID 3015943, PMID 1721057, PMID 16682971, PMID 16141072